Generic genome-scale metabolic model of Homo sapiens (lalith747/se23ucab012-imat-metabolic-pipeline): Vitamin B6 metabolism
Organism: Homo sapiens
11 reactions and 7 genes.

1. pyridoxal-5'-phosphate phosphohydrolase (MAR04064), EC 3.1.3.74
   H2O + pyridoxal-phosphate => Pi + pyridoxal  (cytosol)
   Genes: SH3BP1 or PHOSPHO2 or KLHL23 or PDXP
   Evidence: PMID 1322411, 14522954

2. ATP:pyridoxal 5'-phosphotransferase (MAR04065), EC 2.7.1.35
   ATP + pyridoxal => ADP + H+ + pyridoxal-phosphate  (cytosol)
   Genes: PDXK
   Evidence: PMID 6088736

3. pyridoxine:oxygen oxidoreductase (deaminating) (MAR04071), EC 1.1.3.12, 1.4.3.5
   H2O2 + pyridoxal <=> O2 + pyridoxine  (cytosol)
   Genes: PNPO
   Evidence: PMID 6088736, 9601034

4. ATP:pyridoxine 5'-phosphotransferase (MAR04066), EC 2.7.1.35
   ATP + pyridoxine => ADP + H+ + pyridoxine-phosphate  (cytosol)
   Genes: PDXK
   Evidence: PMID 6088736

5. pyridoxine 5'-phosphate:oxygen oxidoreductase (MAR04067), EC 1.4.3.5
   O2 + pyridoxine-phosphate => H2O2 + pyridoxal-phosphate  (cytosol)
   Genes: PNPO
   Evidence: PMID 6088736, 9601034

6. pyridoxine-5'-phosphate phosphohydrolase (MAR08725), EC 3.1.3.74
   H2O + pyridoxine-phosphate => Pi + pyridoxine  (cytosol)
   Genes: PHOSPHO2 or PDXP

7. pyridoxal:oxygen 4-oxidoreductase (MAR08102), EC 1.2.3.1
   H2O + O2 + pyridoxal => 4-pyridoxate + H2O2  (cytosol)
   Genes: AOX1

8. ATP:pyridoxal 5'-phosphotransferase (MAR04068), EC 2.7.1.35
   ATP + pyridoxamine => ADP + H+ + pyridoxamine-phosphate  (cytosol)
   Genes: PDXK
   Evidence: PMID 6088736

9. pyridoxamine-5'-phosphate:oxygen oxidoreductase (deaminating) (MAR04069), EC 1.4.3.5
   H2O + O2 + pyridoxamine-phosphate => H+ + H2O2 + NH3 + pyridoxal-phosphate  (cytosol)
   Genes: PNPO
   Evidence: PMID 6088736, 9601034

10. pyridoxamine-5'-phosphate phosphohydrolase (MAR08724), EC 3.1.3.74
   H2O + pyridoxamine-phosphate => Pi + pyridoxamine  (cytosol)
   Genes: PHOSPHO2 or PDXP

11. pyridoxamine:oxygen oxidoreductase (deaminating) (MAR04070), EC 1.4.3.5
   H2O + O2 + pyridoxamine => H+ + H2O2 + NH3 + pyridoxal  (cytosol)
   Genes: PNPO
   Evidence: PMID 6088736, 9601034